Lactobacillus rhamnosus strain AMC010 (Tjmoutinho/Lactobacillus): Retinol metabolism
Organism: Lacticaseibacillus rhamnosus
4 reactions and 4 genes.
The model file names no subsystems; reactions are grouped by the subsystem or pathway that their identifiers have in BiGG, VMH, KEGG or MetaCyc, so a group may be only a fragment of its pathway.

reaction | equation | compartment | EC | gene rule | PMID
rxn01701_c: Palmitoyl-CoA:retinol O-acyltransferase | Palmitoyl-CoA + Retinol <-> CoA + Retinol palmitate | cytosol | 2.3.1.76 | 47715_._246_._peg_._2320 | -
rxn06160_c: Acyl-CoA:retinol O-acyltransferase | Retinol + Acyl-CoA <-> CoA + H+ + Retinyl ester | cytosol | 2.3.1.76 | 47715_._246_._peg_._2320 | -
rxn01530_c: Retinol:NAD+ oxidoreductase | NAD + Retinol <-> NADH + H+ + Retinal | cytosol | 1.1.1.1, 1.1.1.105 | 47715_._246_._peg_._1122 or 47715_._246_._peg_._3138 or 47715_._246_._peg_._3519 | -
rxn11892_c: Palmitoyl-CoA:retinol O-acyltransferase | Palmitoyl-CoA + 11-cis-Retinol <-> CoA + 11-cis-Retinyl palmitate | cytosol | 2.3.1.76 | 47715_._246_._peg_._2320 | -

Genes: 47715_._246_._peg_._2320, 47715_._246_._peg_._1122, 47715_._246_._peg_._3138, 47715_._246_._peg_._3519